pentachlorophenol degradation in an organism or community that the file does not name
Subsystem of PJ (cumbof/muODE), a genome-scale metabolic model of an organism or community that the file does not name. It holds 3 reactions and 1 gene.

- H+ + NADH + Maleylacetate → NAD + 3-Oxoadipate in the cytosol. 3-oxoadipate:NAD+ oxidoreductase (EC 1.3.1.32), encoded by CP102285_1_1276.
- H+ + NADPH + Maleylacetate → NADP + 3-Oxoadipate in the cytosol. 3-oxoadipate:NADP+ oxidoreductase (EC 1.3.1.32), encoded by CP102285_1_1276.
- H+ + NADH + 5-Methylmaleylacetate → NAD + 2-Methyl-3-oxoadipate in the cytosol. maleylacetate reductase (EC 1.3.1.32), encoded by CP102285_1_1276.